One subsystem of SRR9205994.asm1 (Gibbons-Lab/2021_microbiome_course_data), a genome-scale metabolic model of an organism or community that the file does not name: 27 reactions and 4 genes.
The model file names no subsystems; reactions are grouped by the subsystem or pathway that their identifiers have in BiGG, VMH, KEGG or MetaCyc, so a group may be only a fragment of its pathway.

1. 1,4-alpha-D-glucan transport via diffusion (extracellular to periplasm) irreversible, EC 2.4.1.161
   1,4-alpha-D-glucan [extracellular space] => 1,4-alpha-D-glucan [periplasm]

2. 2 5 diketo D gluconate transport via diffusion  extracellular to periplasm
   2,5-diketo-D-gluconate [extracellular space] <=> 2,5-diketo-D-gluconate [periplasm]

3. 4-Hydroxybenzoate transport (extracellular)
   4-Hydroxybenzoate [extracellular space] <=> 4-Hydroxybenzoate [periplasm]

4. 4 Oxopentanoate transport via diffusion
   4 Oxopentanoate [extracellular space] <=> 4 Oxopentanoate [periplasm]

5. Ampicilin transport  extracellular
   Ampicillin [extracellular space] <=> Ampicillin [periplasm]

6. L Carnosine transport via diffusion  extracellular to periplasm
   L-Carnosine [extracellular space] <=> L-Carnosine [periplasm]

7. Chloramphenicol transport via TolC system
   Chloramphenicol [periplasm] + H+ [periplasm] => Chloramphenicol [extracellular space] + H+ [cytosol]
   Genes: (k141_32_92 and k141_32_93) or (k141_40_177 and k141_40_178)

8. Co transport via diffusion (extracellular to periplasm)
   Carbon monoxide [extracellular space] <=> Carbon monoxide [periplasm]
   Genes: none (spontaneous)

9. Doxorubicin transport via TolC system
   Doxorubicin [periplasm] + H+ [periplasm] => Doxorubicin [extracellular space] + H+ [cytosol]
   Genes: k141_32_92 and k141_32_93

10. Ferric-dicitrate transport via ton system (extracellular)
   Fe(III)dicitrate [extracellular space] + H+ [periplasm] => Fe(III)dicitrate [periplasm] + H+ [cytosol]

11. Fe-enterobactin transport via ton system (extracellular)
   Fe-enterobactin [extracellular space] + H+ [periplasm] => Fe-enterobactin [periplasm] + H+ [cytosol]

12. Fusidic acid transport via TolC system
   Fusidic acid [periplasm] + H+ [periplasm] => Fusidic acid [extracellular space] + H+ [cytosol]
   Genes: k141_32_92 and k141_32_93

13. Bicarbonate transport via diffusion (extracellular to periplasm)
   Bicarbonate [extracellular space] <=> Bicarbonate [periplasm]

14. L-cysteate transport via ABC system  (extracellular to periplasm)
   L-Cysteate [extracellular space] <=> L-Cysteate [periplasm]

15. Maltohexaose transport via diffusion (extracellular to periplasm) irreversible
   Maltohexaose [extracellular space] => Maltohexaose [periplasm]

16. MaltoseMaltotriose transport via diffusion (extracellular to periplasm) irreversible
   Maltose [extracellular space] => Maltose [periplasm]

17. M xylene  outer membrane porin transport
   M-Xylene [extracellular space] <=> M-Xylene [periplasm]

18. Phenylethanol transport difusion
   Phenylethyl alcohol [extracellular space] <=> Phenylethyl alcohol [periplasm]

19. Diphosphate transporter  periplasm
   Diphosphate [extracellular space] <=> Diphosphate [periplasm]

20. P xylene  outer membrane porin transport
   P-methyltoluene [extracellular space] <=> P-methyltoluene [periplasm]

21. R 3 Hydroxy acid transport diffusion C140  extracellularperiplasm
   3 Hydroxytetradecanoic acid [periplasm] <=> 3 Hydroxytetradecanoic acid [extracellular space]

22. Salmochelin S4 Fe III transport via ton system extracellular
   H+ [periplasm] + Salmochelin-S4-Fe-III [extracellular space] => H+ [cytosol] + Salmochelin-S4-Fe-III [periplasm]

23. Trinitrotoluene transport via diffusion  extracellular to periplasm  irreversible
   2 4 6 Trinitrotoluene [extracellular space] => 2 4 6 Trinitrotoluene [periplasm]

24. Toluene  outer membrane porin transport
   Toluene [extracellular space] <=> Toluene [periplasm]

25. Tetracycline transport via TolC system
   H+ [periplasm] + Tetracycline [periplasm] => H+ [cytosol] + Tetracycline [extracellular space]
   Genes: (k141_32_92 and k141_32_93) or (k141_40_177 and k141_40_178)

26. Novobiocin transport via diffusion (extracellular to periplasm)
   Novobiocin [extracellular space] <=> Novobiocin [periplasm]
   Genes: none (spontaneous)

27. Novobiocin transport via TolC system
   H+ [periplasm] + Novobiocin [periplasm] => H+ [cytosol] + Novobiocin [extracellular space]
   Genes: k141_32_92 and k141_32_93

Genes: k141_32_92, k141_32_93, k141_40_177, k141_40_178

Subsystem: Transport, Outer Membrane